One carbon pool by folate in an organism or community that the file does not name
Subsystem of CoolingWater_MM_SEED_model (rprops/Ramlibacter--CW), a genome-scale metabolic model of an organism or community that the file does not name. It holds 19 reactions and 11 genes.
The model file names no subsystems; reactions are grouped by the subsystem or pathway that their identifiers have in BiGG, VMH, KEGG or MetaCyc, so a group may be only a fragment of its pathway.

reaction | equation | compartment | EC | gene rule | PMID
rxn01653_c1: 5 Formyltetrahydrofolate cyclo ligase ADP forming c1 | ATP + 5-Formyltetrahydrofolate → ADP + Phosphate + 5-10-Methenyltetrahydrofolate | cytosol_1 | 6.3.3.2 | Ga0182881_103863 | -
rxn00686_c1: 5 6 7 8 tetrahydrofolate NADP plus oxidoreductase c1 | NADP + Tetrahydrofolate ⇌ NADPH + H+ + Dihydrofolate | cytosol_1 | 1.5.1.3 | Ga0182881_109725 | -
rxn01602_c1: dihydrofolate NADP plus oxidoreductase c1 | NADP + Dihydrofolate ⇌ NADPH + H+ + Folate | cytosol_1 | 1.5.1.3 | Ga0182881_109725 | -
rxn02283_c2: 5 Formyltetrahydrofolate L glutamate N formiminotransferase c2 | L-Glutamate + 5-Formyltetrahydrofolate ⇌ H+ + Tetrahydrofolate + N-Formyl-L-glutamate | cytosol_2 | 2.1.2.5 | Ga0182890_12381 | -
rxn00686_c2: 5 6 7 8 tetrahydrofolate NADP plus oxidoreductase c2 | NADP + Tetrahydrofolate ⇌ NADPH + H+ + Dihydrofolate | cytosol_2 | 1.5.1.3 | Ga0182890_11965 or Ga0182890_11030 | -
rxn01602_c2: dihydrofolate NADP plus oxidoreductase c2 | NADP + Dihydrofolate ⇌ NADPH + H+ + Folate | cytosol_2 | 1.5.1.3 | Ga0182890_11965 or Ga0182890_11030 | -
rxn00688_c2: 10 formyltetrahydrofolate NADP plus oxidoreductase c2 | H+ + Tetrahydrofolate + CO2 + NADPH → 10-Formyltetrahydrofolate + NADP + H2O | cytosol_2 | 1.5.1.6 | unknown gene | -
rxn01653_c2: 5 Formyltetrahydrofolate cyclo ligase ADP forming c2 | ATP + 5-Formyltetrahydrofolate → ADP + Phosphate + 5-10-Methenyltetrahydrofolate | cytosol_2 | 6.3.3.2 | Ga0182890_109139 | -
rxn00910_c3: 5 methyltetrahydrofolate NADP plus oxidoreductase c3 | NADP + 5-Methyltetrahydrofolate ⇌ NADPH + H+ + 5-10-Methylenetetrahydrofolate | cytosol_3 | 1.5.1.20 | Ga0182879_103128 | -
rxn00907_c3: 5 10 methylenetetrahydrofolate NADP plus oxidoreductase c3 | NADP + 5-10-Methylenetetrahydrofolate ⇌ NADPH + 5-10-Methenyltetrahydrofolate | cytosol_3 | 1.5.1.5 | Ga0182879_104799 and Ga0182879_104799 | -
rxn01211_c3: 5 10 Methenyltetrahydrofolate 5 hydrolase decyclizing c3 | H2O + 5-10-Methenyltetrahydrofolate ⇌ H+ + 10-Formyltetrahydrofolate | cytosol_3 | 3.5.4.9 | Ga0182879_104799 and Ga0182879_104799 | -
rxn03005_c3: rxn03005 | 2 H+ + Tetrahydrofolate + N-Formyl-GAR ⇌ H2O + 5-10-Methenyltetrahydrofolate + GAR | cytosol_3 | 2.1.2.2 | Ga0182879_106143 | -
rxn01652_c3: S Aminomethyldihydrolipoylprotein 6S tetrahydrofolate aminomethyltransferase ammonia forming c3 | H2O + 5-10-Methenyltetrahydrofolate ⇌ H+ + 5-Formyltetrahydrofolate | cytosol_3 | 2.1.2.10 | Ga0182879_106143 | -
rxn01653_c3: 5 Formyltetrahydrofolate cyclo ligase ADP forming c3 | ATP + 5-Formyltetrahydrofolate → ADP + Phosphate + 5-10-Methenyltetrahydrofolate | cytosol_3 | 6.3.3.2 | Ga0182879_103167 | -
rxn04954_c3: 5 methyltetrahydrofolate NAD plus oxidoreductase c3 | NAD + 5-Methyltetrahydrofolate ⇌ NADH + H+ + 5-10-Methylenetetrahydrofolate | cytosol_3 | 1.5.1.20 | Ga0182879_103128 | -
rxn00686_c3: 5 6 7 8 tetrahydrofolate NADP plus oxidoreductase c3 | NADP + Tetrahydrofolate ⇌ NADPH + H+ + Dihydrofolate | cytosol_3 | 1.5.1.3 | Ga0182879_110418 | -
rxn01602_c3: dihydrofolate NADP plus oxidoreductase c3 | NADP + Dihydrofolate ⇌ NADPH + H+ + Folate | cytosol_3 | 1.5.1.3 | Ga0182879_110418 | -
rxn00910_c2: 5 methyltetrahydrofolate NADP plus oxidoreductase c2 | H+ + NADPH + 5-10-Methylenetetrahydrofolate → 5-Methyltetrahydrofolate + NADP | cytosol_2 | 1.5.1.20 | unknown gene | -
rxn00690_c1: Formate tetrahydrofolate ligase ADP forming c1 | Tetrahydrofolate + ATP + Formate → ADP + 10-Formyltetrahydrofolate + Phosphate | cytosol_1 | 6.3.4.3 | unknown gene | -